Cardiolipin Biosynthesis CL(14:0/i-15:0/22:0/25:0) (SMP0203414)

Organism: Homo sapiens
Category: Metabolite Pathway / Metabolic

Summary
Cardiolipin (CL) is an important component of the inner mitochondrial membrane where it constitutes about 20% of the total lipid composition. It is essential for the optimal function of numerous enzymes that are involved in mitochondrial energy metabolism (Wikipedia). Cardiolipin biosynthesis occurs mainly in the mitochondria, but there also exists an alternative synthesis route for CDP-diacylglycerol that takes place in the endoplasmic reticulum. This second route may supplement this pathway. All membrane-localized enzymes are coloured dark green in the image. First, dihydroxyacetone phosphate (or glycerone phosphate) from glycolysis is used by the cytosolic enzyme glycerol-3-phosphate dehydrogenase [NAD(+)] to synthesize sn-glycerol 3-phosphate. Second, the mitochondrial outer membrane enzyme glycerol-3-phosphate acyltransferase esterifies an acyl-group to the sn-1 position of sn-glycerol 3-phosphate to form 1-acyl-sn-glycerol 3-phosphate (lysophosphatidic acid or LPA). Third, the enzyme 1-acyl-sn-glycerol-3-phosphate acyltransferase converts LPA into phosphatidic acid (PA or 1,2-diacyl-sn-glycerol 3-phosphate) by esterifying an acyl-group to the sn-2 position of the glycerol backbone. PA is then transferred to the inner mitochondrial membrane to continue cardiolipin synthesis. Fourth, magnesium-dependent phosphatidate cytidylyltransferase catalyzes the conversion of PA into CDP-diacylglycerol. Fifth, CDP-diacylglycerol--glycerol-3-phosphate 3-phosphatidyltransferase synthesizes phosphatidylglycerophosphate (PGP). Sixth, phosphatidylglycerophosphatase and protein-tyrosine phosphatase dephosphorylates PGP to form phosphatidylglycerol (PG). Last, cardiolipin synthase catalyzes the synthesis of cardiolipin by transferring a phosphatidyl group from a second CDP-diacylglycerol to PG. It requires a divalent metal cation cofactor.

Reactions among these elements
1. Dihydroxyacetone phosphate + NADH => Glycerol 3-phosphate + NAD; catalysed by Glycerol-3-phosphate dehydrogenase [NAD(+)], cytoplasmic (GPD1)
2. Tetradecanoyl-CoA  + Glycerol 3-phosphate => Coenzyme A + LysoPA(14:0/0:0); catalysed by Glycerol-3-phosphate acyltransferase (GPAM), glycerol-3-phosphate acyltransferase

Proteins
Glycerol-3-phosphate dehydrogenase [NAD(+)], cytoplasmic (GPD1, P21695); 1-Acyl-sn-glycerol-3-phosphate acyltransferase epsilon (AGPAT5, Q9NUQ2); Phosphatidate cytidylyltransferase 2 (CDS2, O95674); CDP-diacylglycerol--glycerol-3-phosphate 3-phosphatidyltransferase, mitochondrial (PGS1, Q32NB8); Phosphatidylglycerophosphatase and protein-tyrosine phosphatase 1 (PTPMT1, Q8WUK0); Cardiolipin synthase (CRLS1, Q9UJA2); Glycerol-3-phosphate acyltransferase

Genes in the diagram
GPAM

Metabolites
CDP-DG(22:0/25:0); Coenzyme A; Cytidine monophosphate; Cytidine triphosphate; Dihydroxyacetone phosphate; Glycerol 3-phosphate; Hydrogen Ion; Isopentadecanoyl-CoA; LysoPA(14:0/0:0); NAD; NADH; PA(14:0/i-15:0); PG(16:0/16:0); Phosphate; Pyrophosphate; Tetradecanoyl-CoA ; Water

References
PMID 16678169, PMID 21173190, PMID 22409430, PMID 18238778, PMID 24549054, PMID 7772607, PMID 14702039, PMID 17974005